A KEGG organism pathway
Organism: Plasmodium adleri (Eukaryotes > Protists > Alveolates > Apicomplexans)
Derived from the reference map by orthology, which does not show that the pathway is active here.

[Reaction sequence 1]
1. alpha-D-Glucose => alpha-D-Glucose 6-phosphate. ATP + alpha-D-Glucose <=> ADP + alpha-D-Glucose 6-phosphate (R01786, EC 2.7.1.1). Catalysed by hexokinase: PADL01_0622100 (39740855).
2. alpha-D-Glucose 6-phosphate => D-Glucose 1-phosphate. D-Glucose 1-phosphate <=> alpha-D-Glucose 6-phosphate (R00959, EC 5.4.2.2). Catalysed by phosphoglucomutase: PADL01_1010900 (39741988).
3. D-Glucose 1-phosphate => UDP-glucose. UTP + D-Glucose 1-phosphate <=> Diphosphate + UDP-glucose (R00289, EC 2.7.7.64). Catalysed by UDP-sugar pyrophosphorylase: PADL01_0516500 (39740480).

[Reaction sequence 2]
1. D-Mannose => D-Mannose 6-phosphate. ATP + D-Mannose <=> ADP + D-Mannose 6-phosphate (R01326, EC 2.7.1.1). Catalysed by hexokinase: PADL01_0622100.
2. D-Mannose 6-phosphate <=> D-Mannose 1-phosphate (R01818, EC 5.4.2.8). Catalysed by phosphomannomutase: PADL01_1015800 (39742037).
3. D-Mannose 1-phosphate => GDP-mannose. GTP + D-Mannose 1-phosphate <=> Diphosphate + GDP-mannose (R00885, EC 2.7.7.13). Catalysed by mannose-1-phosphate guanylyltransferase: PADL01_1420600 (39744147).

[Reaction sequence 3]
1. GDP-mannose => GDP-4-dehydro-6-deoxy-D-mannose. GDP-mannose <=> GDP-4-dehydro-6-deoxy-D-mannose + H2O (R00888, EC 4.2.1.47). Catalysed by GDPmannose 4,6-dehydratase: PADL01_0813000 (39741352).
2. GDP-4-dehydro-6-deoxy-D-mannose => GDP-L-fucose. GDP-L-fucose + NADP+ <=> GDP-4-dehydro-6-deoxy-D-mannose + NADPH + H+ (R05692, EC 1.1.1.271). Catalysed by GDP-L-fucose synthase: PADL01_1012400 (39742003).

[Reaction sequence 4 (genes listed for only part of it)]
1. D-Fructose 6-phosphate => D-Glucosamine 6-phosphate. L-Glutamine + D-Fructose 6-phosphate <=> L-Glutamate + D-Glucosamine 6-phosphate (R00768, EC 2.6.1.16). Catalysed by glutamine---fructose-6-phosphate transaminase (isomerizing): PADL01_1023600 (39742114).
2. D-Glucosamine 6-phosphate => N-Acetyl-D-glucosamine 6-phosphate. Reaction R02058. No gene is listed for this step.
3. N-Acetyl-D-glucosamine 6-phosphate <=> N-Acetyl-alpha-D-glucosamine 1-phosphate (R08193, EC 5.4.2.3). Catalysed by phosphoacetylglucosamine mutase: PADL01_1128200 (39742527).
4. N-Acetyl-alpha-D-glucosamine 1-phosphate => UDP-N-acetyl-alpha-D-glucosamine. UTP + N-Acetyl-alpha-D-glucosamine 1-phosphate <=> Diphosphate + UDP-N-acetyl-alpha-D-glucosamine (R00416, EC 2.7.7.23). Catalysed by UDP-N-acetylglucosamine/UDP-N-acetylgalactosamine diphosphorylase: PADL01_1342700 (39743673).

[Further reactions]
* N-Acetyl-alpha-D-galactosamine 1-phosphate => UDP-N-acetyl-D-galactosamine. UTP + N-Acetyl-alpha-D-galactosamine 1-phosphate <=> Diphosphate + UDP-N-acetyl-D-galactosamine (R10183, EC 2.7.7.83). Catalysed by UDP-N-acetylglucosamine/UDP-N-acetylgalactosamine diphosphorylase: PADL01_1342700.
* D-Glucuronate 1-phosphate => UDP-glucuronate. UTP + D-Glucuronate 1-phosphate <=> Diphosphate + UDP-glucuronate (R01381, EC 2.7.7.64). Catalysed by UDP-sugar pyrophosphorylase: PADL01_0516500.
* beta-L-Arabinose 1-phosphate => UDP-L-arabinose. UTP + beta-L-Arabinose 1-phosphate <=> Diphosphate + UDP-L-arabinose (R03077, EC 2.7.7.64). Catalysed by UDP-sugar pyrophosphorylase: PADL01_0516500.
* alpha-D-Glucose 6-phosphate <=> D-Fructose 6-phosphate (R13199, EC 5.3.1.9). Catalysed by glucose-6-phosphate isomerase: PADL01_1436000 (39744298).
* D-Fructose => D-Fructose 6-phosphate. ATP + D-Fructose <=> ADP + D-Fructose 6-phosphate (R00760, EC 2.7.1.1). Catalysed by hexokinase: PADL01_0622100.
* D-Glucosamine => D-Glucosamine 6-phosphate. ATP + D-Glucosamine <=> ADP + D-Glucosamine 6-phosphate (R01961, EC 2.7.1.1). Catalysed by hexokinase: PADL01_0622100.

Name of this pathway: Biosynthesis of nucleotide sugars - Plasmodium adleri
KEGG pathway plag01250
Class: Pathway map

[Modules complete in this genome]
* UDP-Glc biosynthesis, Glc => UDP-Glc (M00549)
* GDP-L-Fuc biosynthesis, GDP-Man => GDP-L-Fuc (M01016)
* GDP-Man biosynthesis, Man => GDP-Man (M01015)
